oleate biosynthesis IV (anaerobic) in Lactiplantibacillus plantarum WCFS1
Subsystem of Generated from BioCyc Pathway/Genome Database (SystemsBioinformatics/pub-data), a genome-scale metabolic model of Lactiplantibacillus plantarum WCFS1. It holds 3 reactions and 1 gene.
The model file names no subsystems; reactions are grouped by the subsystem or pathway that their identifiers have in BiGG, VMH, KEGG or MetaCyc, so a group may be only a fragment of its pathway.

- a (3R,5Z)-3-hydroxy-tetradec-5-enoyl-[acp] + NADP+ <=> a (5Z)-3-oxo-tetradec-5-enoyl-[acp] + NADPH + H+ in the CCO-CYTOSOL. RXN-16616 (EC 1.1.1.100), encoded by lp_1674. BIOCYC: RXN-16616
- a (9Z)-3-oxo-octadec-9-enoyl-[acp] + NADPH + H+ => a (3R,9Z)-3-hydroxy-octadec-9-enoyl-[acp] + NADP+ in the CCO-CYTOSOL. RXN-16626 (EC 1.1.1.100), encoded by lp_1674. BIOCYC: RXN-16626
- a (7Z)-3-oxo-hexadec-7-enoyl-[acp] + NADPH + H+ => a (3R,7Z)-3-hydroxy-hexadec-7-enoyl-[acp] + NADP+ in the CCO-CYTOSOL. RXN-16622 (EC 1.1.1.100), encoded by lp_1674. BIOCYC: RXN-16622